One subsystem of synechococcus_standard (Robaina/cgem_galapagos), a genome-scale metabolic model of Synechococcus elongatus PCC 7942 = FACHB-805: 31 reactions and 3 genes.
The model file names no subsystems; reactions are grouped by the subsystem or pathway that their identifiers have in BiGG, VMH, KEGG or MetaCyc, so a group may be only a fragment of its pathway.

1. Murein D,D-endopeptidase (murein3px4p) (periplasm)
   H2O + Two disacharide linked murein units, tripeptide crosslinked tetrapeptide (A2pm->D-ala) (middle of chain) → Two linked disacharide tetrapeptide and tripeptide murein units (uncrosslinked, middle of chain)  (compartment p)
   Genes: None [Synpcc7942_0138] or None [Synpcc7942_0344] or None [Synpcc7942_1934]

2. Murein lytic transglycosylase (murein4p3p) (periplasm)
   Two linked disacharide tetrapeptide and tripeptide murein units (uncrosslinked, middle of chain) → N-Acetyl-D-glucosamine(anhydrous)N-Acetylmuramyl-tripeptide + N-Acetyl-D-glucosamine(anhydrous)N-Acetylmuramyl-tetrapeptide  (compartment p)
   Genes: None [Synpcc7942_0392]

3. N-Acetyl-D-glucosamine(anhydrous)N-Acetylmuramyl-tripeptide amidase (periplasm)
   N-Acetyl-D-glucosamine(anhydrous)N-Acetylmuramyl-tripeptide + H2O → L-alanine-D-glutamate-meso-2,6-diaminoheptanedioate + N-Acetyl-D-glucosamine(anhydrous)N-Acetylmuramic acid  (compartment p)
   Genes: None [Synpcc7942_2134]

4. GlcNAc-anhMurNAc transport in via proton symport (periplasm)
   N-Acetyl-D-glucosamine(anhydrous)N-Acetylmuramic acid [compartment p] + H+ [compartment p] → N-Acetyl-D-glucosamine(anhydrous)N-Acetylmuramic acid [cytosol] + H+ [cytosol]

5. N-Acetyl-D-glucosamine(anhydrous)N-Acetylmuramyl beta -1,4-N-acetylglucosaminidase
   N-Acetyl-D-glucosamine(anhydrous)N-Acetylmuramic acid + H2O → N-Acetyl-D-glucosamine + 1,6-anhydrous-N-Acetylmuramate  (cytosol)
   Genes: None [Synpcc7942_0354]

6. N-acetylglucosamine kinase, EC 2.7.1.59
   N-Acetyl-D-glucosamine + ATP → N-Acetyl-D-glucosamine 6-phosphate + ADP + H+  (cytosol)
   Genes: Synpcc7942_2111

7. 1,6-anhydrous-N-Acetylmuramate kinase
   1,6-anhydrous-N-Acetylmuramate + ATP + H2O → N-acetylmuramate 6-phosphate + ADP + H+  (cytosol)
   Genes: Synpcc7942_1093

8. N-Acetyl-D-glucosamine(anhydrous)N-Acetylmuramyl-tetrapeptide amidase (periplasm)
   N-Acetyl-D-glucosamine(anhydrous)N-Acetylmuramyl-tetrapeptide + H2O → L-alanine-D-glutamate-meso-2,6-diaminoheptanedioate-D-alanine + N-Acetyl-D-glucosamine(anhydrous)N-Acetylmuramic acid  (compartment p)
   Genes: None [Synpcc7942_2134]

9. Tetrapeptide (LalaDgluMdapDala) transport via ABC system (periplasm)
   L-alanine-D-glutamate-meso-2,6-diaminoheptanedioate-D-alanine [compartment p] + ATP [cytosol] + H2O [cytosol] → L-alanine-D-glutamate-meso-2,6-diaminoheptanedioate-D-alanine [cytosol] + ADP [cytosol] + H+ [cytosol] + Orthophosphate [cytosol]
   Genes: None [Synpcc7942_2236] and None [Synpcc7942_0822] and None [Synpcc7942_1169] and None [Synpcc7942_0445] and None [Synpcc7942_0821] and None [Synpcc7942_1305]

10. Tetrapeptide L,D-carboxypeptidase
   L-alanine-D-glutamate-meso-2,6-diaminoheptanedioate-D-alanine + H2O → L-alanine-D-glutamate-meso-2,6-diaminoheptanedioate + D-Alanine  (cytosol)
   Genes: None [Synpcc7942_1963]

11. L-alanyl-gamma-D-glutamyl-meso-diaminopimelate hydrolase
   L-alanine-D-glutamate-meso-2,6-diaminoheptanedioate + H2O → meso-2,6-Diaminoheptanedioate + L-alanine-D-glutamate  (cytosol)
   Genes: None [Synpcc7942_1581]

12. L-alanyl-gamma-glutamate epimerase, EC 5.1.1.20
   L-alanine-D-glutamate ⇌ L-alanine-L-glutamate  (cytosol)
   Genes: None [Synpcc7942_2373]

13. L-alanyl-gamma-L-glutamate peptidase, EC 3.4.13.18
   L-alanine-L-glutamate + H2O → L-Alanine + L-Glutamate  (cytosol)
   Genes: None [Synpcc7942_1971]

14. UDP-N-acetylmuramate:L-alanyl-gamma-D-glutamyl-meso-diaminopimelate ligase
   L-alanine-D-glutamate-meso-2,6-diaminoheptanedioate + ATP + UDP-N-acetylmuramate → ADP + H+ + Orthophosphate + UDP-N-acetylmuramoyl-L-alanyl-D-gamma-glutamyl-meso-2,6-diaminopimelate  (cytosol)
   Genes: None [Synpcc7942_1741]

15. UDP-N-acetylmuramate:L-alanyl-gamma-D-glutamyl-meso-diaminopimelate-D-alanine ligase
   L-alanine-D-glutamate-meso-2,6-diaminoheptanedioate-D-alanine + ATP + UDP-N-acetylmuramate → ADP + H+ + Orthophosphate + UDP-N-acetylmuramoyl-L-alanyl-D-gamma-glutamyl-meso-2,6-diaminopimelate-D-alanine  (cytosol)
   Genes: None [Synpcc7942_1741]

16. UDP-N-acetylmuramoyl-L-alanyl-D-gamma-glutamyl-meso-2,6-diaminopimelate-D-alanine L,D-carboxypeptidase
   H2O + UDP-N-acetylmuramoyl-L-alanyl-D-gamma-glutamyl-meso-2,6-diaminopimelate-D-alanine → D-Alanine + UDP-N-acetylmuramoyl-L-alanyl-D-gamma-glutamyl-meso-2,6-diaminopimelate  (cytosol)
   Genes: None [Synpcc7942_1963]

17. GlcNAc-anhMurNAc tetrapeptide transport in via proton symport (periplasm)
   N-Acetyl-D-glucosamine(anhydrous)N-Acetylmuramyl-tetrapeptide [compartment p] + H+ [compartment p] → N-Acetyl-D-glucosamine(anhydrous)N-Acetylmuramyl-tetrapeptide [cytosol] + H+ [cytosol]

18. N-Acetyl-D-glucosamine(anhydrous)N-Acetylmuramyl-tetrapeptide amidase
   N-Acetyl-D-glucosamine(anhydrous)N-Acetylmuramyl-tetrapeptide + H2O → L-alanine-D-glutamate-meso-2,6-diaminoheptanedioate-D-alanine + N-Acetyl-D-glucosamine(anhydrous)N-Acetylmuramic acid  (cytosol)
   Genes: None [Synpcc7942_2360]

19. N-Acetyl-D-glucosamine(anhydrous)N-Acetylmuramyl-tetrapeptide L,D-carboxypeptidase
   N-Acetyl-D-glucosamine(anhydrous)N-Acetylmuramyl-tetrapeptide + H2O → D-Alanine + N-Acetyl-D-glucosamine(anhydrous)N-Acetylmuramyl-tripeptide  (cytosol)
   Genes: None [Synpcc7942_1963]

20. N-Acetyl-D-glucosamine(anhydrous)N-Acetylmuramyl-tripeptide beta -1,4-N-acetylglucosaminidase
   N-Acetyl-D-glucosamine(anhydrous)N-Acetylmuramyl-tripeptide + H2O → N-Acetyl-D-glucosamine + 1,6-anhydrous-N-Acetylmuramyl-tripeptide  (cytosol)
   Genes: None [Synpcc7942_0354]

21. Anhydrous-N-Acetylmuramyl-tripeptide amidase
   1,6-anhydrous-N-Acetylmuramyl-tripeptide + H2O → L-alanine-D-glutamate-meso-2,6-diaminoheptanedioate + 1,6-anhydrous-N-Acetylmuramate  (cytosol)
   Genes: None [Synpcc7942_2360]

22. N-Acetyl-D-glucosamine(anhydrous)N-Acetylmuramyl-tetrapeptide beta -1,4-N-acetylglucosaminidase
   N-Acetyl-D-glucosamine(anhydrous)N-Acetylmuramyl-tetrapeptide + H2O → N-Acetyl-D-glucosamine + 1,6-anhydrous-N-Acetylmuramyl-tetrapeptide  (cytosol)
   Genes: None [Synpcc7942_0354]

23. Anhydrous-N-Acetylmuramyl-tetrapeptide L,D-carboxypeptidase
   1,6-anhydrous-N-Acetylmuramyl-tetrapeptide + H2O → D-Alanine + 1,6-anhydrous-N-Acetylmuramyl-tripeptide  (cytosol)
   Genes: None [Synpcc7942_1963]

24. Anhydrous-N-Acetylmuramyl-tetrapeptide amidase
   1,6-anhydrous-N-Acetylmuramyl-tetrapeptide + H2O → L-alanine-D-glutamate-meso-2,6-diaminoheptanedioate-D-alanine + 1,6-anhydrous-N-Acetylmuramate  (cytosol)
   Genes: None [Synpcc7942_2360]

25. Murein D,D-endopeptidase (murein5px4p) (periplasm)
   H2O + Two disacharide linked murein units, pentapeptide crosslinked tetrapeptide (A2pm->D-ala) (middle of chain) → Two linked disacharide pentapeptide and tetrapeptide murein units (uncrosslinked, middle of chain)  (compartment p)
   Genes: None [Synpcc7942_0138] or None [Synpcc7942_0344] or None [Synpcc7942_1934]

26. Murein D,D-endopeptidase (murein4px4px4p) (periplasm)
   H2O + Three disacharide linked murein units (tetrapeptide crosslinked tetrapeptide (A2pm->D-ala) & tetrapeptide corsslinked tetrapeptide (A2pm->D-ala)) (middle of chain) → Three disacharide linked murein units (tetrapeptide crosslinked tetrapeptide (A2pm->D-ala), one uncrosslinked tetrapaptide) (middle of chain)  (compartment p)
   Genes: None [Synpcc7942_0138] or None [Synpcc7942_0344] or None [Synpcc7942_1934]

27. Murein lytic transglycosylase (murein4px4p4p) (periplasm)
   Three disacharide linked murein units (tetrapeptide crosslinked tetrapeptide (A2pm->D-ala), one uncrosslinked tetrapaptide) (middle of chain) → N-Acetyl-D-glucosamine(anhydrous)N-Acetylmuramyl-tetrapeptide + Two disacharide linked murein units, tetrapeptide corsslinked tetrapeptide (A2pm->D-ala) (middle of chain)  (compartment p)
   Genes: None [Synpcc7942_0392]

28. Murein D,D-endopeptidase (murein4px4p) (periplasm)
   H2O + Two disacharide linked murein units, tetrapeptide corsslinked tetrapeptide (A2pm->D-ala) (middle of chain) → Two linked disacharide tetrapeptide murein units (uncrosslinked, middle of chain)  (compartment p)
   Genes: None [Synpcc7942_0138] or None [Synpcc7942_0344] or None [Synpcc7942_1934]

29. Murein lytic transglycosylase (murein4p4p) (periplasm)
   Two linked disacharide tetrapeptide murein units (uncrosslinked, middle of chain) → 2 N-Acetyl-D-glucosamine(anhydrous)N-Acetylmuramyl-tetrapeptide  (compartment p)
   Genes: None [Synpcc7942_0392]

30. Murein lytic transglycosylase (murein3p3p) (periplasm)
   Two linked disacharide tripeptide murein units (uncrosslinked, middle of chain) → 2 N-Acetyl-D-glucosamine(anhydrous)N-Acetylmuramyl-tripeptide  (compartment p)
   Genes: None [Synpcc7942_0392]

31. D-alanine-D-alanine dipeptidase, EC 3.4.13.22
   D-Alanyl-D-alanine + H2O → 2 D-Alanine  (cytosol)
   Genes: None [Synpcc7942_0432]

Genes: None, Synpcc7942_2111, Synpcc7942_1093

Subsystem: Murein Recycling